One subsystem of GCF_964063355.1_Latilactobacillus_curvatus_CIRM-BIA2781_protein_gapfilled_noO2_appliedMedium (Shinzen31/content), a genome-scale metabolic model of an organism or community that the file does not name: 5 reactions.
The model file names no subsystems; reactions are grouped by the subsystem or pathway that their identifiers have in BiGG, VMH, KEGG or MetaCyc, so a group may be only a fragment of its pathway.

1. 6-amino-6-deoxyfutalosine hydrolase, EC 3.2.2.-, 3.2.2.30
   3-{3-[(2R,3S,4R,5R)-5-(6-amino-9H-purin-9-yl)-3,4-dihydroxytetrahydrofuran-2-yl]propanoyl}benzoate + H2O ⇌ Adenine + Dehypoxanthine futalosine  (cytosol)

2. R08588, EC 1.21.-.-
   Dehypoxanthine futalosine → 2 H+ + Cyclic de-hypoxanthine futalosine  (cytosol)

3. Chorismate hydroxymutase, EC 5.4.4.2, 5.4.99.6
   Chorismate ⇌ Isochorismate  (cytosol)

4. (1R,6R)-6-hydroxy-2-succinylcyclohexa-2,4-diene-1-carboxylate hydrolyase (2-succinylbenzoate-forming), EC 4.2.1.113
   SHCHC → H2O + Succinylbenzoate  (cytosol)

5. all-trans-polyprenyl diphosphate:1,4-dihydroxy-2-naphthoate polyprenyltransferase, EC 2.5.1.74
   1-4-Dihydroxy-2-naphthoate + Farnesylfarnesylgeraniol ⇌ CO2 + PPi + 2dmmq7  (cytosol)

Subsystem: Ubiquinone and other terpenoid-quinone biosynthesis